A KEGG organism pathway
Organism: Yersinia pestis Nepal516 (biovar Antiqua) (Prokaryotes > Bacteria > Enterobacteria > Yersinia)
Derived from the reference map by orthology, which does not show that the pathway is active here.

Reaction sequence 1
(1) Sulfate => Adenylyl sulfate. ATP + Sulfate <=> Diphosphate + Adenylyl sulfate (R00529, EC 2.7.7.4). Catalysed by sulfate adenylyltransferase subunit 1: YPN_0728; sulfate adenylyltransferase subunit 2: YPN_0727.
(2) Adenylyl sulfate => 3'-Phosphoadenylyl sulfate. ATP + Adenylyl sulfate <=> ADP + 3'-Phosphoadenylyl sulfate (R00509, EC 2.7.1.25). Catalysed by adenylylsulfate kinase: YPN_0729.
(3) 3'-Phosphoadenylyl sulfate => Sulfite. Thioredoxin + 3'-Phosphoadenylyl sulfate <=> Thioredoxin disulfide + Sulfite + Adenosine 3',5'-bisphosphate (R02021, EC 1.8.4.8). Catalysed by phosphoadenosine phosphosulfate reductase: YPN_0722.
(4) Sulfite => Hydrogen sulfide. Hydrogen sulfide + 3 NADP+ + 3 H2O <=> Sulfite + 3 NADPH + 3 H+ (R00858, EC 1.8.1.2). Catalysed by sulfite reductase (NADPH) flavoprotein alpha-component: YPN_0720; sulfite reductase (NADPH) hemoprotein beta-component: YPN_0721.

Further reactions
Hydrogen sulfide => L-Cysteine. O-Acetyl-L-serine + Hydrogen sulfide <=> L-Cysteine + Acetate (R00897, EC 2.5.1.47). Catalysed by cysteine synthase: YPN_1390, YPN_3666.

Name of this pathway: Sulfur cycle - Yersinia pestis Nepal516 (biovar Antiqua)
KEGG pathway ypn01320
Class: Pathway map

Modules complete in this genome
Cysteine biosynthesis, serine => cysteine (M00021)
Assimilatory sulfate reduction, sulfate => H2S (M00176)
